One subsystem of GCF_000203855.3_ASM20385v3_genomic (zimmmermann-kogadeeva-group/GEMsembler), a genome-scale metabolic model of an organism or community that the file does not name: 4 reactions and 2 genes.

reaction | equation | compartment | EC | gene rule | PMID
L-Arabinose aldose-ketose-isomerase | L-Arabinose ⇌ L-Ribulose | cytosol | 5.3.1.4 | NC_004567.2_3174102_3172699 | -
L-Arabinose aldose-ketose-isomerase | beta-L-Arabinose ⇌ L-Ribulose | cytosol | 5.3.1.4 | NC_004567.2_3174102_3172699 | -
L-Arabinose aldose-ketose-isomerase | alpha-L-Arabinose ⇌ L-Ribulose | cytosol | 5.3.1.4 | NC_004567.2_3174102_3172699 | -
L-ribulose-5-phosphate 4-epimerase | L-ribulose-5-phosphate ⇌ D-Xylulose5-phosphate | cytosol | 5.1.3.4 | NC_004567.2_3174879_3174193 | -

Genes: NC_004567.2_3174102_3172699, NC_004567.2_3174879_3174193

Subsystem: L-arabinose degradation I